One subsystem of YT_bin_29_pep (JianfengLiu1/Biohydrogen_GEMs_iMeta), a genome-scale metabolic model of an organism or community that the file does not name: 5 reactions and 2 genes.
The model file names no subsystems; reactions are grouped by the subsystem or pathway that their identifiers have in BiGG, VMH, KEGG or MetaCyc, so a group may be only a fragment of its pathway.

reaction | equation | compartment | EC | gene rule | PMID
Murein L,D-endopeptidase (murein3px3p) (periplasm) | H2O + Two disacharide linked murein units, tripeptide crosslinked tripeptide (A2pm->A2pm) (middle of chain) -> Two linked disacharide tripeptide murein units (uncrosslinked, middle of chain) | periplasm | - | YT_bin_29_GM001048 | -
Murein lytic transglycosylase (murein3p3p) (periplasm) | Two linked disacharide tripeptide murein units (uncrosslinked, middle of chain) -> 2 N-Acetyl-D-glucosamine(anhydrous)N-Acetylmuramyl-tripeptide | periplasm | - | - | -
N-Acetyl-D-glucosamine(anhydrous)N-Acetylmuramyl-tripeptide amidase (periplasm) | N-Acetyl-D-glucosamine(anhydrous)N-Acetylmuramyl-tripeptide + H2O -> L-alanine-D-glutamate-meso-2,6-diaminoheptanedioate + N-Acetyl-D-glucosamine(anhydrous)N-Acetylmuramic acid | periplasm | - | - | -
Tripeptide (LalaDgluMdap) transport via ABC system (periplasm) | L-alanine-D-glutamate-meso-2,6-diaminoheptanedioate [periplasm] + ATP [cytosol] + H2O [cytosol] -> L-alanine-D-glutamate-meso-2,6-diaminoheptanedioate [cytosol] + ADP [cytosol] + H+ [cytosol] + Phosphate [cytosol] | several | - | YT_bin_29_GM000552 | -
UDP-N-acetylmuramate:L-alanyl-gamma-D-glutamyl-meso-diaminopimelate ligase | L-alanine-D-glutamate-meso-2,6-diaminoheptanedioate + ATP + UDP-N-acetylmuramate -> ADP + H+ + Phosphate + UDP-N-acetylmuramoyl-L-alanyl-D-gamma-glutamyl-meso-2,6-diaminopimelate | cytosol | - | - | -

Genes: YT_bin_29_GM000552, YT_bin_29_GM001048

Subsystem: Murein Recycling